Glycine and Serine Metabolism in Bacteroides luti DSM 26991
Subsystem of EMBL GEMs Bacteroides luti DSM 26991, a genome-scale metabolic model of Bacteroides luti DSM 26991. It holds 9 reactions and 10 genes.
The model file names no subsystems; reactions are grouped by the subsystem or pathway that their identifiers have in BiGG, VMH, KEGG or MetaCyc, so a group may be only a fragment of its pathway.

reaction | equation | compartment | EC | gene rule | PMID
DSERDHr: D-serine dehydrogenase | NADP+ + D-Serine <-> 2-Aminomalonate semialdehyde + H+ + NADPH | cytosol | - | WP_073403936.1 | -
LSERDHr: L-serine dehydrogenase | NADP+ + L-Serine <-> 2-Aminomalonate semialdehyde + H+ + NADPH | cytosol | 1.1.1.276 | WP_073403936.1 | -
GLYCK2: Glycerate kinase | ATP + (R)-Glycerate -> D-Glycerate 2-phosphate + ADP + H+ | cytosol | 2.7.1.31 | - | -
PGCD: Phosphoglycerate dehydrogenase | 3-Phospho-D-glycerate + NAD+ -> 3-Phosphohydroxypyruvate + H+ + NADH | cytosol | 1.1.1.95 | WP_073398753.1 | -
PSERT: Phosphoserine transaminase | 3-Phosphohydroxypyruvate + L-Glutamate -> 2-Oxoglutarate + O-Phospho-L-serine | cytosol | 2.6.1.52 | WP_073398754.1 or WP_073404065.1 | -
PSP_L: Phosphoserine phosphatase (L-serine) | H2O + O-Phospho-L-serine -> Phosphate + L-Serine | cytosol | 3.1.3.3 | WP_073398659.1 | -
GHMT2r: Glycine hydroxymethyltransferase, reversible | L-Serine + 5,6,7,8-Tetrahydrofolate <-> Glycine + H2O + 5,10-Methylenetetrahydrofolate | cytosol | 2.1.2.1 | WP_073398767.1 | -
GLYAT: Glycine C-acetyltransferase | Acetyl-CoA + Glycine <-> L-2-Amino-3-oxobutanoate + CoA | cytosol | 2.3.1.37 | WP_073398652.1 or WP_073399195.1 | -
SERD_L: L-serine deaminase | L-Serine -> Ammonium + Pyruvate | cytosol | 4.3.1.19 | WP_073400872.1 or WP_073402619.1 | -